Pyruvate metabolism in Arabidopsis thaliana
Subsystem of manualGapfilling (sysbiolux/ISB705MetabolicNetworkModeling), a genome-scale metabolic model of Arabidopsis thaliana. It holds 21 reactions and 38 genes.

reaction | equation | compartment | EC | gene rule | PMID
pyruvate dehydrogenase E1 component alpha subunit, mitochondrial, putative | CoA_m + NAD+ + Pyruvate_m => Acetyl-CoA + CO2_m + NADH | unknownCompartment5 | - | PDH-E1 ALPHA [AT1G01090] or IAR4 [AT1G24180] or PDH-E1 BETA [AT1G30120] or E1 ALPHA [AT1G59900] or AT2G34590 or MAB1 [AT5G50850] or EMB3003 [AT1G34430] or mtLPD1 [AT1G48030] or AT1G54220 or AT3G13930 or LPD1 [AT3G16950] or mtLPD2 [AT3G17240] or LTA3 [AT3G52200] or AT4G16155 | -
acetyl-CoA synthetase (acetate-CoA ligase), putative | Acetyl adenylate + CoA_m <=> AMP_m + Acetyl-CoA | unknownCompartment5 | - | ACS [AT5G36880] | -
malate oxidoreductase, putative | (S)-Malate_c + NAD+ => CO2_c + NADH + Pyruvate_c | unknownCompartment3 | - | - | -
phosphoenolpyruvate carboxylase, putative / PEP carboxylase, putative (PPC1) | Orthophosphate_c + Oxaloacetate_c <=> CO2_c + H2O_c + Phosphoenolpyruvate_c | unknownCompartment3 | - | PPC1 [AT1G53310] or PPC4 [AT1G68750] or PPC2 [AT2G42600] or PPC3 [AT3G14940] | -
aldehyde dehydrogenase, mitochondrial (ALDH3) | Acetaldehyde + H2O_c + NAD+ <=> Acetate_c + H+_c + NADH | unknownCompartment3 | - | - | -
L-lactate dehydrogenase, putative | (S)-Lactate + NAD+ <=> H+_c + NADH + Pyruvate_c | unknownCompartment3 | - | AT4G17260 | -
pyruvate carboxylase | ATP_c + HCO3- + Pyruvate_c => ADP_c + Orthophosphate_c + Oxaloacetate_c | unknownCompartment3 | - | - | -
hydroxyacylglutathione hydrolase, mitochondrial / glyoxalase II (GLX2-1) | (R)-S-Lactoylglutathione + H2O_c => (R)-Lactate + Glutathione | unknownCompartment3 | - | - | -
lactoylglutathione lyase, putative / glyoxalase I, putative | (R)-S-Lactoylglutathione <=> Glutathione + Methylglyoxal | unknownCompartment3 | - | - | -
pyruvate kinase, putative | NDP + Phosphoenolpyruvate_c => Nucleoside triphosphate + Pyruvate_c | unknownCompartment3 | - | PKp3 [AT1G32440] or AT3G04050 or AT3G25960 or AT3G49160 or AT3G52990 or AT3G55650 or AT3G55810 or AT4G26390 or AT5G08570 or PKP-BETA1 [AT5G52920] or AT5G56350 or AT5G63680 | -
malate oxidoreductase, putative | (S)-Malate_p + NADP+ => CO2_p + NADPH + Pyruvate_p | unknownCompartment6 | - | NAD-ME2 [AT4G00570] | -
pyruvate phosphate dikinase family protein | ATP_p + Orthophosphate_p + Pyruvate_p => AMP + Phosphoenolpyruvate_p + Pyrophosphate_p | unknownCompartment6 | - | PPDK [AT4G15530] | -
pyruvate dehydrogenase E1 component alpha subunit, chloroplast | CoA + NAD+ + Pyruvate_p => Acetyl-CoA + CO2_p + NADH | unknownCompartment6 | - | EMB3003 [AT1G34430] or mtLPD1 [AT1G48030] or AT1G54220 or AT3G13930 or LPD1 [AT3G16950] or mtLPD2 [AT3G17240] or LTA3 [AT3G52200] or AT4G16155 | -
acetyl-CoA carboxylase 1 (ACC1) | ATP_p + Acetyl-CoA + HCO3- => ADP_p + Malonyl-CoA + Orthophosphate_p | unknownCompartment6 | - | ACC1 [AT1G36160] or CAC3 [AT2G38040] | -
2,3-biphosphoglycerate-independent phosphoglycerate mutase family protein / phosphoglyceromutase family protein | 2-Hydroxyethylenedicarboxylate => CO2_c + Pyruvate_c | unknownCompartment3 | - | AT4G09520 | -
acetyl-CoA synthetase (acetate-CoA ligase), putative | Acetyl adenylate + CoA_c <=> AMP_c + Acetyl-CoA | unknownCompartment3 | - | ACS [AT5G36880] | -
acetyl-CoA carboxylase 1 (ACC1) | ATP_c + Acetyl-CoA + HCO3- => ADP_c + Malonyl-CoA + Orthophosphate_c | unknownCompartment3 | - | ACC1 [AT1G36160] or CAC3 [AT2G38040] | -
acetyl-CoA synthetase (acetate-CoA ligase), putative | ATP_m + Acetate_m <=> Acetyl adenylate + Pyrophosphate_m | unknownCompartment5 | - | ACS [AT5G36880] | -
malate dehydrogenase [NADP], chloroplast, putative | (S)-Malate_m + NADP+ <=> H+_m + NADPH + Oxaloacetate_m | unknownCompartment5 | - | - | -
malate dehydrogenase [NADP], chloroplast, putative | (S)-Malate_p + NADP+ <=> H+_p + NADPH + Oxaloacetate_p | unknownCompartment6 | - | - | -
malate synthase, putative | Acetyl-CoA + Glyoxylate + H2O_x <=> (S)-Malate_x + CoA_x | unknownCompartment8 | - | MLS [AT5G03860] | -